Generated by homology with MetaCyc database (JunGeng/Microbiota-D3): superpathway of fermentation (Chlamydomonas reinhardtii)
Organism: Faecalibacterium prausnitzii
3 reactions and 3 genes.

1. acetate kinase (ACETATEKIN-RXN), EC 2.7.2.1
   acetate + ATP <=> acetyl phosphate + ADP  (system)
   Genes: WP_005934505.1

2. phosphate acetyltransferase;phosphotransacetylase (PHOSACETYLTRANS-RXN), EC 2.3.1.8
   acetyl-CoA + phosphate <=> acetyl phosphate + coenzyme A  (system)
   Genes: WP_005931805.1

3. pyruvate formate-lyase;pyruvate formate lyase (PYRUVFORMLY-RXN), EC 2.3.1.54
   acetyl-CoA + formate <=> coenzyme A + pyruvate  (system)
   Genes: WP_035394757.1

Genes: WP_005934505.1, WP_035394757.1, WP_005931805.1